AGORA2 Vibrio parahaemolyticus v110: genome-scale metabolic model of Vibrio parahaemolyticus v110 (version 2.01)
AGORA2 reconstructs the metabolism of human-associated microbes: drafts from KBase/ModelSEED refined with the DEMETER pipeline (Heinken et al. 2023, PMID 36658342).

The model has 1699 reactions, 1702 metabolites and 878 genes. Metabolites by compartment: cytosol 1410, extracellular space 146, periplasm 146.

Subsystems (reactions, genes):
- Transport, periplasmatic: 296, 0
- Glycerophospholipid metabolism: 166, 55
- Exchange/demand reaction: 152, 88
- Fatty acid synthesis: 111, 27
- Nucleotide interconversion: 68, 51
- Xenobiotics metabolism: 39, 37
- Cell wall biosynthesis: 36, 21
- Valine, leucine, and isoleucine metabolism: 35, 35
- Glycolysis/gluconeogenesis: 30, 41
- Lipopolysaccharide biosynthesis: 30, 15
- Arginine and proline metabolism: 25, 42
- Folate metabolism: 25, 32
- Citric acid cycle: 24, 18
- Reactions with no subsystem: 24, 19
- Pyrimidine synthesis: 23, 22
- Methionine and cysteine metabolism: 22, 33
- Ubiquinone and other terpenoid-quinone biosynthesis: 21, 16
- Pentose phosphate pathway: 21, 25
- Fatty acid oxidation: 20, 20
- Peptide metabolism: 18, 5
- Pyruvate metabolism: 17, 46
- Vitamin B12 metabolism: 17, 16
- Pentose and glucuronate interconversions: 15, 17
- Pyrimidine catabolism: 15, 15
- Purine catabolism: 15, 16
- Fructose and mannose metabolism: 15, 23
- Propanoate metabolism: 15, 30
- Glycine, serine, alanine, and threonine metabolism: 15, 40
- NAD metabolism: 15, 23
- Miscellaneous: 14, 33
- Histidine metabolism: 14, 20
- Vitamin B6 metabolism: 13, 10
- Glutathione metabolism: 12, 19
- Terpenoid backbone biosynthesis: 12, 17
- Tyrosine metabolism: 11, 26
- Glyoxylate and dicarboxylate metabolism: 11, 17
- Aminosugar metabolism: 11, 17
- CoA synthesis: 11, 13
- Alanine and aspartate metabolism: 11, 15
- Vitamin B2 metabolism: 11, 14
- Lysine metabolism: 10, 14
- Flavonoid, isoflavonoid, and polyphenol metabolism: 10, 11
- Glutamate metabolism: 9, 14
- Tryptophan metabolism: 9, 19
- Thiamine metabolism: 9, 15
- Phenylalanine metabolism: 9, 16
- Inositol phosphate metabolism: 9, 8
- Drug metabolism: 8, 4
- Purine synthesis: 8, 12
- Sulfur metabolism: 8, 12
- Butanoate metabolism: 7, 12
- Beta-alanine metabolism: 7, 16
- Urea cycle: 7, 15
- Galactose metabolism: 7, 11
- Starch and sucrose metabolism: 7, 9
- Biotin metabolism: 6, 12
- Nucleotide sugar metabolism: 5, 12
- Benzoate degradation: 4, 6
- Plant polysaccharide degradation: 4, 2
- Atrazine degradation: 4, 5
- Phenylpropanoid biosynthesis: 4, 2
- Heme synthesis: 4, 5
- Tetrahydrobiopterin metabolism: 4, 3
- Cholesterol metabolism: 4, 5
- O-glycan degradation: 4, 1
- Nitrogen metabolism: 4, 4
- Vitamin A metabolism: 4, 9
- Unassigned: 4, 4
- Aminobenzoate degradation: 3, 9
- Nucleotide salvage pathway: 3, 5
- N-glycan degradation: 3, 2
- Bile acid metabolism: 3, 1
- Geraniol degradation: 3, 10
- Fatty acid biosynthesis: 3, 1
- ROS detoxification: 3, 8
- Chlorocyclohexane and chlorobenzene degradation: 2, 1
- Methane metabolism: 2, 1
- Ascorbate and aldarate metabolism: 2, 6
- tRNA Charging: 2, 3
- Squalene and cholesterol synthesis: 2, 3
- Bile acid synthesis: 2, 8
- Taurine and hypotaurine metabolism: 2, 3
- Limonene and pinene degradation: 2, 4
- CoA catabolism: 2, 4
- Isoquinoline alkaloid biosynthesis: 2, 2
- Selenoamino acid metabolism: 2, 4
- Others: 2, 4
- Toluene degradation: 1, 1
- Carbon fixation pathways in prokaryotes: 1, 5
- Phosphonate and phosphinate metabolism: 1, 1
- Zeatin biosynthesis: 1, 2
- C5-branched dibasic acid metabolism: 1, 1
- Steroid metabolism: 1, 1
- Nicotine degradation: 1, 1
- Alkaloid synthesis: 1, 2
- Sphingolipid metabolism: 1, 1
- Arachidonic acid metabolism: 1, 3
- Biosynthesis of siderophore group nonribosomal peptides: 1, 2
- Primary amine metabolism: 1, 1
- Naphthalene degradation: 1, 1
- D-Arginine and D-ornithine metabolism: 1, 1
- Oxalate metabolism: 1, 2
- Cyanoamino acid metabolism: 1, 2
- Histone phosphorylation: 1, 4
- Oxidative phosphorylation: 1, 4
- Lipoate metabolism: 1, 2